Glyoxylate Metabolism in Achromobacter xylosoxidans
Subsystem of Achromobacter xylosoxidans GCA_023703405.1 (cristalzucsd/Achromobacter_xylosoxidans), a genome-scale metabolic model of Achromobacter xylosoxidans. It holds 5 reactions and 5 genes.
The model file names no subsystems; reactions are grouped by the subsystem or pathway that their identifiers have in BiGG, VMH, KEGG or MetaCyc, so a group may be only a fragment of its pathway.

1. Glycerate kinase, EC 2.7.1.31
   ATP + (R)-Glycerate → H+ + 3-Phospho-D-glycerate + ADP  (cytoplasm)
   Genes: G_MCM2571259__46__1

2. Dehydroglycine Hydratase
   H+ + Dehydroglycine + H2O → Glyoxylate + Ammonium  (cytoplasm)
   Genes: G_MCM2571027__46__1

3. Glycolate dehydrogenase (NAD), EC 1.1.1.79, 1.1.1.26, 1.1.1.29
   H+ + Glyoxylate + Nicotinamide adenine dinucleotide - reduced → Glycolate + Nicotinamide adenine dinucleotide  (cytoplasm)
   Genes: G_MCM2573876__46__1 or G_MCM2571013__46__1

4. Glycolate dehydrogenase (NADP), EC 1.1.1.79
   H+ + Glyoxylate + Nicotinamide adenine dinucleotide phosphate - reduced → Glycolate + Nicotinamide adenine dinucleotide phosphate  (cytoplasm)
   Genes: G_MCM2573876__46__1 or G_MCM2571013__46__1

5. Glyoxalate carboligase, EC 4.1.1.47
   H+ + 2 Glyoxylate → 2-Hydroxy-3-oxopropanoate + CO2  (cytoplasm)
   Genes: G_MCM2572869__46__1